KBase model GCF_000348785.1: Phenylalanine, tyrosine and tryptophan biosynthesis
Organism: Ilumatobacter coccineus YM16-304
18 reactions and 16 genes.
The model file names no subsystems; reactions are grouped by the subsystem or pathway that their identifiers have in BiGG, VMH, KEGG or MetaCyc, so a group may be only a fragment of its pathway.

- ATP + Shikimate <-> ADP + H+ + 3-phosphoshikimate in the cytosol. ATP:shikimate 3-phosphotransferase (EC 2.7.1.71), encoded by YM304_RS10170.
- Phosphoenolpyruvate + 3-phosphoshikimate <-> Phosphate + 5-O--1-Carboxyvinyl-3-phosphoshikimate in the cytosol. Phosphoenolpyruvate:3-phosphoshikimate 5-O-(1-carboxyvinyl)-transferase (EC 2.5.1.19), encoded by YM304_RS12520.
- 5-O--1-Carboxyvinyl-3-phosphoshikimate -> Phosphate + Chorismate in the cytosol. 5-O-(1-Carboxyvinyl)-3-phosphoshikimate phosphate-lyase (chorismate-forming) (EC 4.2.3.5), encoded by YM304_RS10165.
- L-Glutamine + Chorismate -> Pyruvate + L-Glutamate + H+ + Anthranilate in the cytosol. Chorismate pyruvate-lyase (amino-accepting) (EC 4.1.3.27), encoded by YM304_RS01030 and YM304_RS11375.
- Anthranilate + PRPP -> PPi + H+ + N-5-phosphoribosyl-anthranilate in the cytosol. N-(5-Phospho-D-ribosyl)anthranilate:pyrophosphate phosphoribosyl-transferase (EC 2.4.2.18), encoded by YM304_RS09540.
- N-5-phosphoribosyl-anthranilate <-> 1-(2-carboxyphenylamino)-1-deoxyribulose 5-phosphate in the cytosol. N-(5-Phospho-beta-D-ribosyl)anthranilate ketol-isomerase (EC 5.3.1.24), encoded by YM304_RS12170.
- H+ + 1-(2-carboxyphenylamino)-1-deoxyribulose 5-phosphate -> H2O + CO2 + Indoleglycerol phosphate in the cytosol. 1-(2-Carboxyphenylamino)-1-deoxy-D-ribulose-5-phosphate carboxy-lyase(cyclizing) (EC 4.1.1.48), encoded by YM304_RS12155.
- Indoleglycerol phosphate <-> Glyceraldehyde3-phosphate + indol in the cytosol. (1S,2R)-1-C-(indol-3-yl)glycerol 3-phosphate D-glyceraldehyde-3-phosphate-lyase (EC 4.1.2.8, 4.2.1.20), encoded by YM304_RS12180 and YM304_RS12175.
- L-Serine + indol -> H2O + L-Tryptophan in the cytosol. L-serine hydro-lyase (adding indole; L-tryptophan-forming) (EC 4.2.1.122, 4.2.1.20), encoded by YM304_RS12180 and YM304_RS12175.
- NH3 + Chorismate -> H2O + Pyruvate + H+ + Anthranilate in the cytosol. chorismate pyruvate-lyase (amino-accepting; anthranilate-forming) (EC 4.1.3.27), encoded by YM304_RS01030 and YM304_RS11375.
- Chorismate -> Prephenate in the cytosol. Chorismate pyruvatemutase (EC 5.4.99.5), no gene assigned.
- H+ + Prephenate -> H2O + CO2 + Phenylpyruvate in the cytosol. prephenate hydro-lyase (decarboxylating; phenylpyruvate-forming) (EC 4.2.1.51, 4.2.1.91), encoded by YM304_RS01240.
- Oxaloacetate + Pretyrosine <-> L-Aspartate + Prephenate in the cytosol. L-arogenate:2-oxoglutarate aminotransferase (EC 2.6.1.57, 2.6.1.78), encoded by YM304_RS06540.
- NADP + Shikimate <-> NADPH + H+ + 3-Dehydroshikimate in the cytosol. Shikimate:NADP+ 3-oxidoreductase (EC 1.1.1.25, 1.1.1.282), encoded by YM304_RS10155.
- H2O + Phosphoenolpyruvate + D-Erythrose4-phosphate -> Phosphate + DAHP in the cytosol. Phosphoenolpyruvate:D-erythrose-4-phosphate C-(1-carboxyvinyl)transferase (phosphate hydrolysing, 2-carboxy-2-oxoethyl-forming) (EC 2.5.1.54, 4.1.2.15), encoded by YM304_RS13420.
- DAHP -> Phosphate + 5-Dehydroquinate in the cytosol. 2-Dehydro-3-deoxy-D-arabino-heptonate 7-phosphate phosphate-lyase (cyclyzing) (EC 4.2.3.4), encoded by YM304_RS10175.
- 5-Dehydroquinate -> H2O + 3-Dehydroshikimate in the cytosol. 3-Dehydroquinate hydro-lyase (EC 4.2.1.10), encoded by YM304_RS03570.
- NADP + Pretyrosine -> NADPH + CO2 + L-Tyrosine in the cytosol. L-arogenate:NADP+ oxidoreductase (EC 1.3.1.78, 1.3.1.79), no gene assigned.

Genes: YM304_RS12180, YM304_RS12175, YM304_RS10170, YM304_RS10175, YM304_RS01030, YM304_RS11375, YM304_RS10155, YM304_RS01240, YM304_RS10165, YM304_RS06540, YM304_RS12170, YM304_RS09540, YM304_RS12520, YM304_RS03570, YM304_RS13420, YM304_RS12155